Organism: Mus musculus
Category: Metabolic

Description:
A triglyceride (TG, triacylglycerol, TAG, or triacylglyceride) is an ester derived from glycerol and three fatty acids. Triglycerides are the main constituents of body fat in humans and other animals, as well as vegetable fat. They are also present in the blood to enable the bidirectional transference of adipose fat and blood glucose from the liver, and are a major component of human skin oils (Wikipedia). De novo biosynthesis of triglycerides is also known as the phosphatidic acid pathway, and it is mainly associated with the liver and adipose tissue. All membrane-localized enzymes are coloured dark green in the image. First, dihydroxyacetone phosphate (or glycerone phosphate) from glycolysis is used by the cytosolic enzyme glycerol-3-phosphate dehydrogenase [NAD(+)] to synthesize sn-glycerol 3-phosphate. Second, the mitochondrial outer membrane enzyme glycerol-3-phosphate acyltransferase esterifies an acyl-group to the sn-1 position of sn-glycerol 3-phosphate to form 1-acyl-sn-glycerol 3-phosphate (lysophosphatidic acid or LPA). The next three steps are localized to the endoplasmic reticulum membrane. The enzyme 1-acyl-sn-glycerol-3-phosphate acyltransferase converts LPA into phosphatidic acid (1,2-diacyl-sn-glycerol 3-phosphate) by esterifying an acyl-group to the sn-2 position of the glycerol backbone. Next, magnesium-dependent phosphatidate phosphatase catalyzes the conversion of phosphatidic acid into diacylglycerol. Last, the enzyme diacylglycerol O-acyltransferase synthesizes triacylglycerol from diacylglycerol and a fatty acyl-CoA.

Proteins:
Diacylglycerol O-acyltransferase 1 (Dgat1, Q9Z2A7); Glycerol-3-phosphate acyltransferase 1, mitochondrial (Gpam, Q61586); Phosphatidate phosphatase LPIN1 (Lpin1, Q91ZP3); 1-acyl-sn-glycerol-3-phosphate acyltransferase beta (Agpat2, Q8K3K7); Glycerol-3-phosphate dehydrogenase [NAD(+)], cytoplasmic (Gpd1, P13707)

Metabolites:
Coenzyme A; DG(20:0/22:2(13Z,16Z)/0:0); Dihydroxyacetone phosphate; Docosadienoyl-CoA; Docosahexaenoyl-CoA; Eicosanoyl-CoA; Glycerol 3-phosphate; Hydrogen Ion; LPA(20:0/0:0); NAD; NADH; PA(20:0/22:2(13Z,16Z)); Phosphate; TG(20:0/22:2(13Z,16Z)/22:6(4Z,7Z,10Z,13Z,16Z,19Z)); Water

Reactions and transport:
1. NADH + Dihydroxyacetone phosphate + Hydrogen Ion => NAD + Glycerol 3-phosphate; enzyme: Glycerol-3-phosphate dehydrogenase [NAD(+)], cytoplasmic (Gpd1)
2. Eicosanoyl-CoA + Glycerol 3-phosphate => Coenzyme A + LPA(20:0/0:0); enzyme: Glycerol-3-phosphate acyltransferase 1, mitochondrial (Gpam)
3. Transport: LPA(20:0/0:0) [Mitochondrial Outer Membrane] => LPA(20:0/0:0) [Endoplasmic Reticulum Membrane]
4. LPA(20:0/0:0) + Docosadienoyl-CoA => Coenzyme A + PA(20:0/22:2(13Z,16Z)); enzyme: 1-acyl-sn-glycerol-3-phosphate acyltransferase beta (Agpat2)
5. Water + PA(20:0/22:2(13Z,16Z)) => DG(20:0/22:2(13Z,16Z)/0:0) + Phosphate; enzyme: Phosphatidate phosphatase LPIN1 (Lpin1)
6. Docosahexaenoyl-CoA + DG(20:0/22:2(13Z,16Z)/0:0) => Coenzyme A + TG(20:0/22:2(13Z,16Z)/22:6(4Z,7Z,10Z,13Z,16Z,19Z)); enzyme: Diacylglycerol O-acyltransferase 1 (Dgat1)

Linked pathways:
Glycolysis via Dihydroxyacetone phosphate

Pathway: De Novo Triacylglycerol Biosynthesis TG(20:0/22:2(13Z,16Z)/22:6(4Z,7Z,10Z,13Z,16Z,19Z)) (SMP0067563, PW068573)